Model Exported from COBRA Toolbox (zimmmermann-kogadeeva-group/GEMsembler): Nucleotide Metabolism
Organism: Lactiplantibacillus plantarum WCFS1
4 reactions and 1 gene.

- 1.37 ATP + 0.28 dATP + 0.22 dCTP + 0.22 dGTP + 0.28 dTTP + 1.37 H2O -> 0.01 DNA LPL specific + 1.37 ADP + 1.37 H + 1.37 Phosphate + Diphosphate in the cytosol. DNA synthesis LPL specific, no gene assigned.
- dUTP + H2O -> dUMP + H + Diphosphate in the cytosol. dUTP diphosphatase (EC 3.6.1.-, 3.6.1.23, 3.6.1.9), encoded by COBRAProtein208. KEGG R02100; MetaNetX MNXR97822.
- 0.66 ATP + 0.2 CTP + 0.32 GTP + 0.4 H2O + 0.22 UTP -> 0.01 RNA LPL specific + 0.4 ADP + 0.4 H + 0.4 Phosphate + Diphosphate in the cytosol. RNA synthesis Lplantarum specific, no gene assigned.
- 2 Deoxy D ribose 1 phosphate <-> 2 Deoxy D ribose 5 phosphate in the cytosol. phosphopentomutase deoxyribose (EC 5.4.2.7), no gene assigned. KEGG R02749; MetaNetX MNXR103116.